1710.44 (emmamglass/ProbioticsAndWomensHealth): Pantothenate and CoA biosynthesis
Organism: Cellulosimicrobium cellulans
13 reactions and 17 genes.
The model file names no subsystems; reactions are grouped by the subsystem or pathway that their identifiers have in BiGG, VMH, KEGG or MetaCyc, so a group may be only a fragment of its pathway.
The model names genes by KEGG entries, such as ahg:AHOG_18560. These are probably homologs, not this organism's own genes.

reaction | equation | compartment | EC | gene rule | PMID
CoA:apo-[acyl-carrier-protein] pantetheinephosphotransferase | apo-ACP + CoA <=> Adenosine 3-5-bisphosphate + ACP | cytosol | 2.7.8.-, 2.7.8.7 | ahg:AHOG_18560 or cet:B8281_03390 or cet:B8281_17490 or ahm:TL08_17625 | -
ATP:pantothenate 4'-phosphotransferase | Pantetheine + ATP <=> Phosphopantetheine + ADP + H+ | cytosol | 2.7.1.33, 2.7.1.34 | cet:B8281_17505 | -
Pantetheine-Phosphate Adenylyltransferase | ATP + Phosphopantetheine => PPi + Dephospho-CoA | cytosol | 2.7.7.3 | cet:B8281_10295 or rhoz:GXP67_34180 | -
Dephospho-Coa Kinase | Dephospho-CoA + ATP => ADP + CoA + H+ | cytosol | 2.7.1.24 | cet:B8281_12490 or pmad:BAY61_21640 | -
ATP:pantothenate 4'-phosphotransferase | PAN + ATP <=> 4-phosphopantothenate + ADP + H+ | cytosol | 2.7.1.33 | cet:B8281_17505 | -
(R)-4'-Phosphopantothenate:L-Cysteine Ligase | 4-phosphopantothenate + CTP + L-Cysteine => PPi + CMP + 2 H+ + (R)-4'-Phosphopantothenoyl-L-cysteine | cytosol | 6.3.2.5 | cet:B8281_13350 | -
ATP:pantothenate 4'-phosphotransferase | N-Pantothenoylcysteine + ATP <=> (R)-4'-Phosphopantothenoyl-L-cysteine + ADP + H+ | cytosol | 2.7.1.33 | cet:B8281_17505 | -
N-[(R)-4'-Phosphopantothenoyl]-L-cysteine carboxy-lyase | (R)-4'-Phosphopantothenoyl-L-cysteine + H+ => CO2 + Phosphopantetheine | cytosol | 4.1.1.36 | cet:B8281_13350 | -
(R)-Pantoate:NADP+ 2-oxidoreductase | Pantoate + NADP <=> 2-Dehydropantoate + NADPH + H+ | cytosol | 1.1.1.169 | cet:B8281_02470 | -
3-CH3-2-OXOBUTANOATE-OH-CH3-XFER-RXN | H2O + 3-Methyl-2-oxobutanoate + 5-10-Methylenetetrahydrofolate <=> Tetrahydrofolate + 2-Dehydropantoate | cytosol | 2.1.2.11 | cet:B8281_11135 | -
Acetolactate Synthase | 2 Pyruvate + H+ => ALCTT + CO2 | cytosol | 2.2.1.6 | cet:B8281_09865 or cet:B8281_09860 | -
2,3-Dihydroxy-3-Methylbutanoate:Nadp+ Oxidoreductase (Isomerizing) | NADPH + H+ + ALCTT <=> NADP + 2,3-Dihydroxy-isovalerate | cytosol | 1.1.1.86 | cet:B8281_09870 | -
2,3-Dihydroxy-3-methylbutanoate hydro-lyase | 2,3-Dihydroxy-isovalerate => H2O + 3-Methyl-2-oxobutanoate | cytosol | 4.2.1.9 | cet:B8281_09815 or cet:B8281_09805 | -

Genes: ahg:AHOG_18560, cet:B8281_03390, cet:B8281_17490, ahm:TL08_17625, cet:B8281_17505, cet:B8281_12490, pmad:BAY61_21640, cet:B8281_09815, cet:B8281_09805, cet:B8281_02470, cet:B8281_09865, cet:B8281_09860, cet:B8281_11135, cet:B8281_09870, cet:B8281_10295, rhoz:GXP67_34180, cet:B8281_13350